Aromatic Compounds Degradation, B Ketoadipate pathway in an organism or community that the file does not name
Subsystem of GPB:bin_000082 (msysbio/microbetag), a genome-scale metabolic model of an organism or community that the file does not name. It holds 5 reactions.
The model file names no subsystems; reactions are grouped by the subsystem or pathway that their identifiers have in BiGG, VMH, KEGG or MetaCyc, so a group may be only a fragment of its pathway.

1. Dehydroshikimate dehydratase (DHSKDH), EC 4.2.1.118
   3-Dehydroshikimate -> 3,4-Dihydroxybenzoate + H2O  (cytosol)

2. Protocatechuate 3 4 dioxygenase (PCADYOX), EC 1.13.11.3
   3,4-Dihydroxybenzoate + O2 -> Cis,cis-Butadiene-1,2,4-tricarboxylate + 2 H+  (cytosol)

3. 3 carboxy cis cis muconate cycloisomerase (MUCCY_kt), EC 5.5.1.2
   Cis,cis-Butadiene-1,2,4-tricarboxylate + H+ -> 4-Carboxymuconolactone  (cytosol)

4. 3-oxoadipate enol-lactone hydrolase (OXOAEL), EC 3.1.1.24
   5-Oxo-4,5-dihydrofuran-2-acetate + H2O -> 3-Oxoadipate + H+  (cytosol)

5. 3-oxoadipate CoA-transferase (3OADPCOAT), EC 2.8.3.6
   3-Oxoadipate + Succinyl-CoA -> 3-Oxoadipyl-CoA + Succinate  (cytosol)